# Porphyrin metabolism - Burkholderia sp. HB1
KEGG pathway buq00860
Organism: Burkholderia sp. HB1 (Prokaryotes > Bacteria > Betaproteobacteria > Burkholderia)
Derived from the reference map by orthology, which does not show that the pathway is active here.
Class: Metabolism > Metabolism of cofactors and vitamins

## Heme biosynthesis, plants and bacteria, glutamate => heme (module M00121, complete in this genome)
1) L-Glutamate => L-Glutamyl-tRNA(Glu). tRNA(Glu) + L-Glutamate + ATP <=> L-Glutamyl-tRNA(Glu) + Diphosphate + AMP (R05578, EC 6.1.1.17). Catalysed by glutamyl-tRNA synthetase: AC233_10115.
2) L-Glutamyl-tRNA(Glu) => (S)-4-Amino-5-oxopentanoate. L-Glutamyl-tRNA(Glu) + NADPH + H+ <=> (S)-4-Amino-5-oxopentanoate + tRNA(Glu) + NADP+ (R04109, EC 1.2.1.70). Catalysed by glutamyl-tRNA reductase: AC233_16060.
3) (S)-4-Amino-5-oxopentanoate => 5-Aminolevulinate. 5-Aminolevulinate <=> (S)-4-Amino-5-oxopentanoate (R02272, EC 5.4.3.8). Catalysed by glutamate-1-semialdehyde 2,1-aminomutase: AC233_13955.
4) 5-Aminolevulinate => Porphobilinogen. 2 5-Aminolevulinate <=> Porphobilinogen + 2 H2O (R00036, EC 4.2.1.24). Catalysed by porphobilinogen synthase: AC233_16525.
5) Porphobilinogen => Hydroxymethylbilane. 4 Porphobilinogen + H2O <=> Hydroxymethylbilane + 4 Ammonia (R00084, EC 2.5.1.61). Catalysed by hydroxymethylbilane synthase: AC233_04060.
6) Hydroxymethylbilane => Uroporphyrinogen III. Hydroxymethylbilane <=> Uroporphyrinogen III + H2O (R03165, EC 4.2.1.75). Catalysed by uroporphyrinogen III methyltransferase / synthase: AC233_04065.
7) Uroporphyrinogen III => Coproporphyrinogen III. Uroporphyrinogen III <=> Coproporphyrinogen III + 4 CO2 (R03197, EC 4.1.1.37). Catalysed by uroporphyrinogen decarboxylase: AC233_17610.
8) Coproporphyrinogen III => Protoporphyrinogen IX. Coproporphyrinogen III + Oxygen <=> Protoporphyrinogen IX + 2 CO2 + 2 H2O (R03220, EC 1.3.3.3). Catalysed by coproporphyrinogen III oxidase: AC233_05150. Alternatively: Coproporphyrinogen III + 2 S-Adenosyl-L-methionine <=> Protoporphyrinogen IX + 2 CO2 + 2 L-Methionine + 2 5'-Deoxyadenosine (R06895, EC 1.3.98.3). Catalysed by oxygen-independent coproporphyrinogen III oxidase: AC233_14080.
9) Protoporphyrinogen IX => Protoporphyrin. Protoporphyrinogen IX + 3 Acceptor <=> Protoporphyrin + 3 Reduced acceptor (R12605, EC 1.3.99.-). Catalysed by protoporphyrinogen IX oxidase: AC233_15340.
10) Protoporphyrin => Heme. Protoporphyrin + Fe2+ <=> Heme + 2 H+ (R00310, EC 4.98.1.1). Catalysed by protoporphyrin/coproporphyrin ferrochelatase: AC233_02465.

## Cobalamin biosynthesis, cobyrinate a,c-diamide => cobalamin (module M00122, complete in this genome)
1) Cob(II)yrinate a,c diamide => Adenosyl cobyrinate a,c diamide. 2 ATP + 2 Cob(II)yrinate a,c diamide + [Reduced NADPH---hemoprotein reductase] <=> 2 Triphosphate + 2 Adenosyl cobyrinate a,c diamide + [Oxidized NADPH---hemoprotein reductase] (R12184, EC 2.5.1.17). Catalysed by cob(I)alamin adenosyltransferase: AC233_02405; cob(I)alamin adenosyltransferase: AC233_33250.
2) Adenosyl cobyrinate a,c diamide => Adenosyl cobyrinate hexaamide. Adenosyl cobyrinate a,c diamide + 4 L-Glutamine + 4 ATP + 4 H2O <=> Adenosyl cobyrinate hexaamide + 4 L-Glutamate + 4 Orthophosphate + 4 ADP (R05225, EC 6.3.5.10). Catalysed by adenosylcobyric acid synthase: AC233_03770.
3) Adenosyl cobyrinate hexaamide => Adenosyl cobinamide. ATP + Adenosyl cobyrinate hexaamide + (R)-1-Aminopropan-2-ol <=> ADP + Orthophosphate + Adenosyl cobinamide (R07302, EC 6.3.1.10). Catalysed by cobalamin biosynthesis protein CobC: AC233_03755; adenosylcobinamide-phosphate synthase: AC233_03760, AC233_13350.
4) Adenosyl cobinamide => Adenosyl cobinamide phosphate. Adenosyl cobinamide + ATP <=> Adenosyl cobinamide phosphate + ADP (R05221, EC 2.7.1.156). Catalysed by adenosylcobinamide kinase / adenosylcobinamide-phosphate guanylyltransferase: AC233_03765. Alternatively: Adenosyl cobinamide + GTP <=> Adenosyl cobinamide phosphate + GDP (R06558, EC 2.7.1.156). Catalysed by adenosylcobinamide kinase / adenosylcobinamide-phosphate guanylyltransferase: AC233_03765.
Alternative to steps 3-4: Adenosyl cobyrinate hexaamide => Adenosyl cobinamide phosphate. Adenosyl cobyrinate hexaamide + D-1-Aminopropan-2-ol O-phosphate + ATP <=> Adenosyl cobinamide phosphate + ADP + Orthophosphate (R06529, EC 6.3.1.10). Catalysed by cobalamin biosynthesis protein CobC: AC233_03755; adenosylcobinamide-phosphate synthase: AC233_03760, AC233_13350.
5) Adenosyl cobinamide phosphate => Adenosine-GDP-cobinamide. Adenosyl cobinamide phosphate + GTP <=> Adenosine-GDP-cobinamide + Diphosphate (R05222, EC 2.7.7.62). Catalysed by adenosylcobinamide kinase / adenosylcobinamide-phosphate guanylyltransferase: AC233_03765.
6) New starting compound: Dimethylbenzimidazole => N1-(5-Phospho-alpha-D-ribosyl)-5,6-dimethylbenzimidazole. Nicotinate D-ribonucleotide + Dimethylbenzimidazole <=> Nicotinate + N1-(5-Phospho-alpha-D-ribosyl)-5,6-dimethylbenzimidazole + H+ (R04148, EC 2.4.2.21). Catalysed by nicotinate-nucleotide--dimethylbenzimidazole phosphoribosyltransferase: AC233_03735.
7) N1-(5-Phospho-alpha-D-ribosyl)-5,6-dimethylbenzimidazole => alpha-Ribazole. N1-(5-Phospho-alpha-D-ribosyl)-5,6-dimethylbenzimidazole + H2O <=> alpha-Ribazole + Orthophosphate (R04594, EC 3.1.3.73). Catalysed by alpha-ribazole phosphatase: AC233_03745.
8) Adenosine-GDP-cobinamide + alpha-Ribazole => Cobamide coenzyme. Cobamide coenzyme + GMP <=> Adenosine-GDP-cobinamide + alpha-Ribazole (R05223, EC 2.7.8.26). Catalysed by adenosylcobinamide-GDP ribazoletransferase: AC233_03740.

## Cobalamin biosynthesis, anaerobic, uroporphyrinogen III => sirohydrochlorin => cobyrinate a,c-diamide (module M00924, partly present)
1) Uroporphyrinogen III => Precorrin 2. 2 S-Adenosyl-L-methionine + Uroporphyrinogen III <=> 2 S-Adenosyl-L-homocysteine + Precorrin 2 (R03194, EC 2.1.1.107). Catalysed by uroporphyrin-III C-methyltransferase: AC233_03645, AC233_08250, AC233_33260; uroporphyrinogen III methyltransferase / synthase: AC233_04065.
2) Precorrin 2 => Sirohydrochlorin. Reaction R03947. No gene is listed for this step.
3) Sirohydrochlorin => Cobalt-sirohydrochlorin. Sirohydrochlorin + Cobalt ion <=> Cobalt-sirohydrochlorin + 2 H+ (R05807, EC 4.99.1.3). Catalysed by sirohydrochlorin cobaltochelatase: AC233_03650.
4) Cobalt-sirohydrochlorin => Cobalt-factor III. Cobalt-sirohydrochlorin + S-Adenosyl-L-methionine <=> Cobalt-factor III + S-Adenosyl-L-homocysteine (R05808, EC 2.1.1.151). Catalysed by precorrin-2/cobalt-factor-2 C20-methyltransferase: AC233_20435.
5) Cobalt-factor III => Cobalt-precorrin 4. S-Adenosyl-L-methionine + Cobalt-factor III + Reduced acceptor <=> S-Adenosyl-L-homocysteine + Cobalt-precorrin 4 + Acceptor (R11580, EC 2.1.1.272). Catalysed by cobalt-precorrin 5A hydrolase / cobalt-factor III methyltransferase / precorrin-3B C17-methyltransferase: AC233_20440.
6) Cobalt-precorrin 4 => Cobalt-precorrin 5A. Cobalt-precorrin 4 + S-Adenosyl-L-methionine <=> Cobalt-precorrin 5A + S-Adenosyl-L-homocysteine (R05810, EC 2.1.1.271). Catalysed by precorrin-4/cobalt-precorrin-4 C11-methyltransferase: AC233_20400.
7) Cobalt-precorrin 5A => Cobalt-precorrin 5B. Cobalt-precorrin 5A + H2O <=> Cobalt-precorrin 5B + Acetaldehyde (R07772, EC 3.7.1.12). Catalysed by cobalt-precorrin 5A hydrolase: AC233_33255; cobalt-precorrin 5A hydrolase / cobalt-factor III methyltransferase / precorrin-3B C17-methyltransferase: AC233_20440.
8) Cobalt-precorrin 5B => Cobalt-precorrin 6. Cobalt-precorrin 5B + S-Adenosyl-L-methionine <=> Cobalt-precorrin 6 + S-Adenosyl-L-homocysteine (R07773, EC 2.1.1.195). Catalysed by cobalt-precorrin-5B (C1)-methyltransferase: AC233_20410.
9) Cobalt-precorrin 6 => Cobalt-dihydro-precorrin 6. Cobalt-precorrin 6 + NADH + H+ <=> Cobalt-dihydro-precorrin 6 + NAD+ (R05812, EC 1.3.1.106). Catalysed by precorrin-6A/cobalt-precorrin-6A reductase: AC233_20405.
10) Cobalt-dihydro-precorrin 6 => Cobalt-precorrin 7. Cobalt-dihydro-precorrin 6 + S-Adenosyl-L-methionine <=> Cobalt-precorrin 7 + S-Adenosyl-L-homocysteine + CO2 (R07774, EC 2.1.1.196). Catalysed by precorrin-6B C5,15-methyltransferase / cobalt-precorrin-6B C5,C15-methyltransferase: AC233_20415.
11) Cobalt-precorrin 7 => Cobalt-precorrin 8. Cobalt-precorrin 7 + S-Adenosyl-L-methionine <=> Cobalt-precorrin 8 + S-Adenosyl-L-homocysteine (R07775, EC 2.1.1.289). Catalysed by precorrin-6B C5,15-methyltransferase / cobalt-precorrin-6B C5,C15-methyltransferase: AC233_20415.
12) Cobalt-precorrin 8 <=> Cobyrinate (R05814, EC 5.4.99.60). Catalysed by precorrin-8X/cobalt-precorrin-8 methylmutase: AC233_20430.
13) Cobyrinate => Cob(II)yrinate a,c diamide. Cobyrinate + 2 L-Glutamine + 2 ATP + 2 H2O <=> Cob(II)yrinate a,c diamide + 2 L-Glutamate + 2 ADP + 2 Orthophosphate (R05815, EC 6.3.5.11). Catalysed by cobyrinic acid a,c-diamide synthase: AC233_33245.

## Cobalamin biosynthesis, aerobic, uroporphyrinogen III => precorrin 2 => cobyrinate a,c-diamide (module M00925, partly present)
1) Uroporphyrinogen III => Precorrin 2. Reaction R03194 (AC233_03645, AC233_08250, AC233_33260, AC233_04065), as in step 1 of module M00924.
2) Precorrin 2 => Precorrin 3A. S-Adenosyl-L-methionine + Precorrin 2 <=> S-Adenosyl-L-homocysteine + Precorrin 3A + H+ (R03948, EC 2.1.1.130). Catalysed by precorrin-2/cobalt-factor-2 C20-methyltransferase: AC233_20435.
3) Precorrin 3A => Precorrin 3B. Precorrin 3A + Oxygen + NADH + H+ <=> Precorrin 3B + NAD+ + H2O (R05217, EC 1.14.13.83). Catalysed by precorrin-3B synthase: AC233_20425.
4) Precorrin 3B => Precorrin 4. S-Adenosyl-L-methionine + Precorrin 3B <=> S-Adenosyl-L-homocysteine + Precorrin 4 (R05180, EC 2.1.1.131). Catalysed by cobalt-precorrin 5A hydrolase / cobalt-factor III methyltransferase / precorrin-3B C17-methyltransferase: AC233_20440.
5) Precorrin 4 => Precorrin 5. S-Adenosyl-L-methionine + Precorrin 4 <=> S-Adenosyl-L-homocysteine + Precorrin 5 (R05181, EC 2.1.1.133). Catalysed by precorrin-4/cobalt-precorrin-4 C11-methyltransferase: AC233_20400.
6) Precorrin 5 => Precorrin 6X. Reaction R05219. No gene is listed for this step.
7) Precorrin 6X => Precorrin 6Y. Precorrin 6Y + NADP+ <=> Precorrin 6X + NADPH + H+ (R05150, EC 1.3.1.54). Catalysed by precorrin-6A/cobalt-precorrin-6A reductase: AC233_20405.
8) Precorrin 6Y => Precorrin 8X. 2 S-Adenosyl-L-methionine + Precorrin 6Y <=> 2 S-Adenosyl-L-homocysteine + Precorrin 8X + CO2 (R05149, EC 2.1.1.132). Catalysed by precorrin-6B C5,15-methyltransferase / cobalt-precorrin-6B C5,C15-methyltransferase: AC233_20415.
9) Precorrin 8X <=> Hydrogenobyrinate (R05177, EC 5.4.99.61). Catalysed by precorrin-8X/cobalt-precorrin-8 methylmutase: AC233_20430.
10) Hydrogenobyrinate => Hydrogenobyrinate a,c diamide. Hydrogenobyrinate + 2 L-Glutamine + 2 ATP + 2 H2O <=> Hydrogenobyrinate a,c diamide + 2 Orthophosphate + 2 L-Glutamate + 2 ADP (R05224, EC 6.3.5.9). Catalysed by cobyrinic acid a,c-diamide synthase: AC233_33245.
11) Hydrogenobyrinate a,c diamide => Cob(II)yrinate a,c diamide. Hydrogenobyrinate a,c diamide + Cobalt ion + ATP + H2O <=> Cob(II)yrinate a,c diamide + Orthophosphate + ADP + H+ (R05227, EC 6.6.1.2). Catalysed by cobaltochelatase CobN: AC233_33280.

## Further reactions
Coproporphyrin III => Fe-coproporphyrin III. Fe-coproporphyrin III + 2 H+ <=> Coproporphyrin III + Fe2+ (R11329, EC 4.99.1.9). Catalysed by protoporphyrin/coproporphyrin ferrochelatase: AC233_02465.
Cob(I)yrinate a,c diamide => Adenosyl cobyrinate a,c diamide. Cob(I)yrinate a,c diamide + ATP <=> Adenosyl cobyrinate a,c diamide + Triphosphate (R05220, EC 2.5.1.17). Catalysed by cob(I)alamin adenosyltransferase: AC233_02405; cob(I)alamin adenosyltransferase: AC233_33250.
Uroporphyrinogen I => Coproporphyrinogen I. Uroporphyrinogen I <=> Coproporphyrinogen I + 4 CO2 (R04972, EC 4.1.1.37). Catalysed by uroporphyrinogen decarboxylase: AC233_17610.
Protoporphyrin => Magnesium protoporphyrin. ATP + Protoporphyrin + Magnesium cation + H2O <=> ADP + Orthophosphate + Magnesium protoporphyrin + 2 H+ (R03877, EC 6.6.1.1). Catalysed by magnesium chelatase subunit I: AC233_33285.
Fe2+ => Fe3+. Oxygen + 4 Fe2+ + 4 H+ <=> 4 Fe3+ + 2 H2O (R00078, EC 1.16.3.1). Catalysed by bacterioferritin: AC233_05745, AC233_12070.
Heme => Heme O. Heme + H2O + trans,trans-Farnesyl diphosphate <=> Heme O + Diphosphate (R07411, EC 2.5.1.141). Catalysed by heme o synthase: AC233_01620.
Heme O => Heme A. Heme O + H2O + 2 Acceptor <=> Heme A + 2 Reduced acceptor (R07412, EC 1.17.99.9). Catalysed by heme a synthase: AC233_01615.
Heme => Biliverdin-IX-delta + Fe2+. Heme + 3 Reduced acceptor + 3 Oxygen <=> Biliverdin-IX-delta + CO + Fe2+ + 3 Acceptor + 3 H2O (R11816, EC 1.14.99.58). Catalysed by heme oxygenase (biliverdin-IX-beta and delta-forming): AC233_00870.
Heme => Biliverdin-IX-beta + Fe2+. Heme + 3 Reduced acceptor + 3 Oxygen <=> Biliverdin-IX-beta + CO + Fe2+ + 3 Acceptor + 3 H2O (R11817, EC 1.14.99.58). Catalysed by heme oxygenase (biliverdin-IX-beta and delta-forming): AC233_00870.
Cob(I)alamin => Cobamide coenzyme. ATP + Cob(I)alamin <=> Triphosphate + Cobamide coenzyme (R01492, EC 2.5.1.17). Catalysed by cob(I)alamin adenosyltransferase: AC233_02405; cob(I)alamin adenosyltransferase: AC233_33250.
Cobinamide => Adenosyl cobinamide. ATP + Cobinamide <=> Triphosphate + Adenosyl cobinamide (R07268, EC 2.5.1.17). Catalysed by cob(I)alamin adenosyltransferase: AC233_02405; cob(I)alamin adenosyltransferase: AC233_33250.

## Modules complete in this genome
Heme biosynthesis, plants and bacteria, glutamate => heme (M00121)
Cobalamin biosynthesis, cobyrinate a,c-diamide => cobalamin (M00122)
